One subsystem of AGORA2 Klebsiella pneumoniae VAKPC276, a genome-scale metabolic model of Klebsiella pneumoniae VAKPC276, version 2.01: 3 reactions and 4 genes.
Reactions are grouped by the subsystem they have in other AGORA2 strains.

1. Glycodeoxycholate hydrolysis by bile salt hydrolase (EC 3.5.1.24), periplasmatic
   Glycodeoxycholic Acid + H2O => deoxycholic acid + Glycine + H+  (periplasm)

2. rxn03289
   3alpha,7alpha,12alpha,24-Tetrahydroxy-5beta-cholestanoyl-CoA + NAD+ <=> 3alpha,7alpha,12alpha-trihydroxy-24-oxo-5beta-cholestan-26-oyl-CoA(4-) + H+ + NADH  (cytoplasm)
   Genes: HK39_RS18960 or HK39_RS19515 or HK39_RS06960 or WP_071526697.1

3. Taurodeoxycholate hydrolysis by bile salt hydrolase (EC 3.5.1.24), periplasmatic
   H2O + Taurodeoxycholic acid => deoxycholic acid + Taurine  (periplasm)

Subsystem: Bile acid metabolism